Purine metabolism in Homo sapiens
Subsystem of Generic genome-scale metabolic model of Homo sapiens (QuantitativeBiology/ai-hackathon-humangem), a genome-scale metabolic model of Homo sapiens. It holds 109 reactions and 130 genes.

- H2O + 3-Adenosine Monophosphate → adenosine + Pi in the lysosome. 3'-Nucleotidase (AMP), Lysosomal (EC 3.1.3.2), encoded by ACP3 or ACP5 or ACP2.
- H2O2 + urate → alloxan + 2 H+ + urea in the nucleus. Peroxidase (EC 1.11.1.7), encoded by MPO. PMID 10600166. Closed in the default model.
- ADP + H2O → AMP + H+ + Pi in the cytosol. ADP phosphohydrolase (EC 3.6.1.5, 3.6.1.6), encoded by ENTPD2 or ENTPD1 or ENTPD3 or CANT1 or ENTPD5 or ENTPD8 or ENTPD6. PMID 11278936.
- ATP → cAMP + PPi in the cytosol. ATP diphosphate-lyase (cyclizing (EC 4.6.1.1, 4.6.1.2), encoded by (GUCY1B1 and GUCY1A1) or ADCY2 or ADCY7 or ADCY4 or ADCY3 or ADCY10 or ADCY8 or NPR2 or ADCY9 or ADCY1 or ADCY5 or ADCY6. PMID 10966920, 15659711.
- cAMP + H2O → AMP + H+ in the cytosol. adenosine 3',5'-phosphate 5'-nucleotidohydrolase (EC 3.1.4.17), encoded by PDE4A or PDE8A or PDE6C or PDE4C or PDE10A or PDE8B or PDE4D or PDE1A or PDE1B or PDE11A or PDE6H or PDE3B or PDE1C or PDE7B or PDE3A or PDE4B or PDE6G or PDE2A or PDE7A. PMID 10441464, 11368177, 14604994, 17324123, 3007144.
- 2 ADP ⇌ AMP + ATP in the cytosol. ATP:AMP phosphotransferase (EC 2.7.4.3), encoded by AK2 or AK6 or AK1 or AK7 or AK3 or AK5 or AK9 or AK4 or AK8 or TAF9. PMID 16798851, 1969292, 211388, 6182143, 6244157.
- 2 ADP ⇌ AMP + ATP in the mitochondria. ATP:AMP phosphotransferase (EC 2.7.4.3), encoded by AK2 or AK6 or AK1 or AK7 or AK3 or AK5 or AK9 or AK4 or AK8 or TAF9. PMID 16798851, 1969292, 211388, 6182143, 6244157.
- AMP + H2O → adenosine + Pi in the cytosol. adenosine 5'-monophosphate phosphohydrolase (EC 3.1.3.5), encoded by ACP3 or NT5C2 or NT5C1A or NT5C or NT5E or RBAK or NT5C1B. PMID 1550832.
- adenosine + ATP → ADP + AMP + H+ in the cytosol. ATP:adenosine 5'-phosphotransferase (EC 2.7.1.20, 2.7.1.74), encoded by ADK or DCK. PMID 132087, 3030413, 6315069.
- adenosine + H2O → inosine + NH3 in the cytosol. Adenosine aminohydrolase (EC 3.5.4.4), encoded by ADA2 or ADA. PMID 15016824.
- inosine + Pi ⇌ hypoxanthine + ribose-1-phosphate in the cytosol. inosine:phosphate alpha-D-ribosyltransferase (EC 2.4.2.1), encoded by PNP. PMID 2301, 37803.
- hypoxanthine + PRPP → IMP + PPi in the cytosol. IMP:diphosphate phospho-D-ribosyltransferase (EC 2.4.2.8), encoded by HPRT1. PMID 16861950.
- FAICAR ⇌ H2O + IMP in the cytosol. IMP 1,2-hydrolase (decyclizing) (EC 3.5.4.10), encoded by ATIC. PMID 8567683, 9332377.
- H2O + IMP + NAD+ → H+ + NADH + xanthosine-5-phosphate in the cytosol. IMP:NAD+ oxidoreductase (EC 1.1.1.205), encoded by IMPDH1 or IMPDH2. PMID 4371273.
- ATP + glutamine + H2O + xanthosine-5-phosphate → AMP + glutamate + GMP + 2 H+ + PPi in the cytosol. Xanthosine-5'-phosphate:L-glutamine amido-ligase (AMP-forming) (EC 6.3.5.2), encoded by GMPS. PMID 3436958, 6260205, 8089153.
- ADP + GDP ⇌ ATP + GMP in the cytosol. ATP:GMP phosphotransferase (EC 2.7.4.8), encoded by GUK1. PMID 8663313.
- GMP + H+ + NADPH → IMP + NADP+ + NH3 in the cytosol. inosine-5'-phosphate:NADP+ oxidoreductase (aminating) (EC 1.7.1.7), encoded by GMPR2 or GMPR. PMID 12009299, 12669231.
- aspartate + GTP + IMP → adenylosuccinate + GDP + 2 H+ + Pi in the cytosol. IMP:L-aspartate ligase (GDP-forming) (EC 6.3.4.4), encoded by ADSS2 or ADSS1. PMID 1592113.
- AMP + fumarate ⇌ adenylosuccinate in the cytosol. N6-(1,2-dicarboxyethyl)AMP AMP-lyase (fumarate-forming) (EC 4.3.2.2), encoded by TNRC6B or ADSL. PMID 1872474.
- H2O + IMP → inosine + Pi in the cytosol. inosine 5'-monophosphate phosphohydrolase (EC 3.1.3.5), encoded by ACP3 or NT5C2 or NT5C1A or NT5C or NT5E or RBAK or NT5C1B. PMID 11690631, 7999131.
- ATP + inosine → ADP + H+ + IMP in the cytosol. Insosine Kinase, no gene assigned.
- GMP + H2O → guanosine + Pi in the cytosol. guanosine 5'-monophosphate phosphohydrolase (EC 3.1.3.5), encoded by ACP3 or NT5C2 or NT5C1A or NT5C3A or NT5C or NT5E or NT5C3B or NT5C1B. PMID 10899995.
- guanosine + Pi ⇌ guanine + ribose-1-phosphate in the cytosol. guanosine:phosphate alpha-D-ribosyltransferase (EC 2.4.2.15, 2.4.2.1), encoded by PNP. PMID 2301, 37803.
- guanine + PRPP → GMP + PPi in the cytosol. GMP:diphosphate 5-phospho-alpha-D-ribosyltransferase (EC 2.4.2.8), encoded by HPRT1. PMID 15178494, 17081813, 7402756.
- guanine + H2O → NH3 + xanthine in the cytosol. Guanine aminohydrolase (EC 3.5.4.3), encoded by GDA. PMID 10348987, 14342518, 16742482, 4821397, 4822729, 950009.
- H2O + NAD+ + xanthine → H+ + NADH + urate in the cytosol. xanthine:NAD+ oxidoreductase (EC 1.17.1.4), encoded by XDH. PMID 11246119, 12632927. Closed in the default model.
- urate → H+ + urate radical in the cytosol. glutathione transferase (urate) (EC 2.5.1.18), no gene assigned. PMID 8325534.
- H2O + urate radical ⇌ hydroxide + urate in the cytosol. urate radical hydrolysis, no gene assigned. PMID 8325534.
- H2O2 + urate ⇌ alloxan + 2 H+ + urea in the cytosol. peroxidase (urate) (EC 1.11.1.7), encoded by PRDX6 or EPX or PXDN or LPO. PMID 10600166.
- ascorbate + urate radical ⇌ monodehydroascorbate + urate in the cytosol. ascorbate to monodehydroascorbate conversion, no gene assigned. PMID 8325534.
- H2O + urate radical ⇌ hydroxyl radical + urate in the cytosol. urate radical hydrolysis, no gene assigned.
- H2O + O2 + urate ⇌ 5-hydroxyisourate + H2O2 in the cytosol. urate:oxygen oxidoreductase (EC 1.7.3.3), no gene assigned.
- 5-hydroxyisourate + H2O → allantoin + CO2 in the cytosol. 5-hydroxyisourate decarboxylation, no gene assigned. PMID 8248161, 11342423.
- allantoin + H2O ⇌ allantoate + H+ in the cytosol. (S)-allantoin amidohydrolase (EC 3.5.2.5), no gene assigned. PMID 11342423, 8248161.
- allantoate + H2O → urea + ureidoglycolate in the cytosol. Allantoate amidinohydrolase (EC 3.5.3.4), encoded by ALLC. Closed in the default model.
- H2O + O2 + xanthine → H2O2 + urate in the cytosol. Xanthine:oxygen oxidoreductase (EC 1.17.3.2), encoded by XDH. PMID 16087479, 1643670, 16756494, 18600557, 8343533. Closed in the default model.
- Pi + xanthosine ⇌ ribose-1-phosphate + xanthine in the cytosol. xanthosine:orthophosphate ribosyltransferase (EC 2.4.2.1), encoded by PNP. PMID 2301, 37803.
- PRPP + xanthine → PPi + xanthosine-5-phosphate in the cytosol. XMP:pyrophosphate phosphoribosyltransferase (EC 2.4.2.22), encoded by HPRT1.
- ATP + NH3 + xanthosine-5-phosphate → AMP + GMP + H+ + PPi in the cytosol. Xanthosine-5'-phosphate:ammonia ligase (AMP-forming) (EC 6.3.5.2), encoded by GMPS. PMID 6260205, 6698284, 7559506, 7706277, 8089153.
- H2O + xanthosine-5-phosphate → Pi + xanthosine in the cytosol. xanthosine 5'-phosphate phosphohydrolase (EC 3.1.3.5), encoded by ACP3 or NT5C2 or NT5C1A or NT5C3A or NT5E or NT5C3B or RBAK or NT5C1B. PMID 11690631, 17405878, 6284244, 7999131.
- 2-deoxy-D-ribose-1-phosphate + guanine ⇌ deoxyguanosine + Pi in the cytosol. Deoxyguanosine:orthophosphate ribosyltransferase (EC 2.4.2.1, 2.4.2.4), encoded by PNP. PMID 2301, 37803.
- ATP + deoxyguanosine → ADP + dGMP + H+ in the cytosol. ATP:deoxyguanosine 5'-phosphotransferase (EC 2.7.1.113), encoded by DGUOK. PMID 15748706.
- dGMP + H2O → deoxyguanosine + Pi in the cytosol. 2'-deoxyguanosine 5'-monophosphate phosphohydrolase (EC 3.1.3.5), encoded by ACP3 or NT5C2 or NT5C1A or NT5C3A or NT5C or NT5E or NT5C3B or RBAK or NT5C1B. PMID 11690631, 17405878, 6284244, 7999131.
- ADP + dGDP ⇌ ATP + dGMP in the cytosol. ATP:dGMP phosphotransferase (EC 2.7.4.8), encoded by GUK1. PMID 164875, 211390, 3024975, 4307347, 5552394.
- H2O + hypoxanthine + NAD+ → H+ + NADH + xanthine in the cytosol. hypoxanthine:NAD+ oxidoreductase (EC 1.17.1.4), encoded by XDH. PMID 2713424, 8248161. Closed in the default model.
- H2O + hypoxanthine + O2 → H2O2 + xanthine in the cytosol. Hypoxanthine:oxygen oxidoreductase (EC 1.17.3.2), encoded by XDH. PMID 11993848, 1643670, 3010873, 8343533. Closed in the default model.
- 2-deoxy-D-ribose-1-phosphate + hypoxanthine ⇌ deoxyinosine + Pi in the cytosol. Deoxyinosine:orthophosphate ribosyltransferase (EC 2.4.2.1, 2.4.2.4), encoded by PNP. PMID 2301, 37803.
- adenosine + GTP → AMP + GDP + H+ in the cytosol. Adenosine Kinase, no gene assigned. PMID 16816105, 17403938.
- adenosine + dGTP → AMP + dGDP + H+ in the cytosol. Adenosine Kinase, no gene assigned. PMID 16816105, 17403938.
- ADP + dGTP ⇌ ATP + dGDP in the cytosol. ATP:dGDP phosphotransferase (EC 2.7.4.6), encoded by NME3 or NME4 or NME7 or NME6 or NME1 or NME2. PMID 11768308, 2546816, 2832402.
- dGDP + H+ + PEP → dGTP + pyruvate in the cytosol. dGTP:pyruvate 2-O-phosphotransferase (EC 2.7.1.40), encoded by PKM or PKLR. PMID 1009117, 7154942.
- ADP + GTP ⇌ ATP + GDP in the cytosol. ATP:GDP phosphotransferase (EC 2.7.4.6), encoded by NME3 or NME4 or NME7 or NME6 or NME1 or NME2. PMID 11768308.
- ADP + GTP ⇌ ATP + GDP in the mitochondria. ATP:GDP phosphotransferase (EC 2.7.4.6), encoded by NME3 or NME4 or NME7 or NME6 or NME1 or NME2. PMID 11768308.
- GTP → cGMP + PPi in the cytosol. GTP diphosphate-lyase (cyclizing (EC 4.6.1.1, 4.6.1.2), encoded by (GUCY1B1 and GUCY1A1) or GUCY2C or ADCY2 or GUCY2F or ADCY7 or GUCY2D or ADCY3 or ADCY10 or GUCY1A2 or ADCY8 or NPR2 or NPR1. PMID 11952099.
- cGMP + H2O → GMP + H+ in the cytosol. Guanosine 3',5'-cyclic phosphate 5'-nucleotidohydrolase (EC 3.1.4.17, 3.1.4.35), encoded by PDE8A or PDE6C or PDE10A or PDE8B or PDE4D or PDE1A or PDE1B or PDE11A or PDE6A or PDE6B or PDE5A or PDE6H or PDE3B or PDE1C or PDE9A or PDE7B or PDE3A or PDE6G or PDE2A. PMID 14604994.
- AMP + H2O → IMP + NH3 in the cytosol. AMP aminohydrolase (EC 3.5.4.17, 3.5.4.6), encoded by AMPD2 or AMPD1 or AMPD3. PMID 12482028, 7034783.
- AMP + H2O → adenosine + Pi in the extracellular. adenosine 5'-monophosphate phosphohydrolase (EC 3.1.3.5), encoded by ACP3 or NT5C2 or NT5C1A or NT5C or NT5E or NT5C3B or RBAK or NT5C1B or NT5M. PMID 1550832.
- adenosine + H2O → inosine + NH3 in the extracellular. Adenosine aminohydrolase (EC 3.5.4.4), encoded by ADA2 or ADA. PMID 15016824.
- AMP + H2O → adenosine + Pi in the mitochondria. adenosine 5'-monophosphate phosphohydrolase (EC 3.1.3.5), encoded by ACP3 or NT5C2 or NT5C1A or NT5E or NT5C3B or RBAK or NT5C1B. PMID 1550832.
- adenine + PRPP → AMP + PPi in the cytosol. AMP:diphosphate phospho-D-ribosyltransferase (EC 2.4.2.7), encoded by APRT. PMID 6778226, 692402.
- adenine + PRPP → AMP + PPi in the extracellular. AMP:diphosphate phospho-D-ribosyltransferase (EC 2.4.2.7), encoded by APRT. PMID 6778226, 692402.
- GDP + H2O → GMP + H+ + Pi in the extracellular. GDP phosphohydrolase (EC 3.6.1.5, 3.6.1.6, 3.6.1.42), encoded by ENTPD2 or ENTPD1 or ENTPD3 or CANT1 or ENTPD5 or ENTPD8 or ENTPD4 or ENTPD6. PMID 8529670.
- GMP + H2O → guanosine + Pi in the extracellular. guanosine 5'-monophosphate phosphohydrolase (EC 3.1.3.5), encoded by ACP3 or NT5C2 or NT5C1A or NT5C3A or NT5E or NT5C3B or RBAK or NT5C1B or NT5M. PMID 10899995.
- ADP + GDP ⇌ ATP + GMP in the mitochondria. ATP:GMP phosphotransferase (EC 2.7.4.8), encoded by GUK1. PMID 8663313.
- ADP + GMP + H+ → ATP + guanosine in the mitochondria. ATP:guanosine 5'-phosphotransferase (EC 2.7.1.73), no gene assigned.
- GTP + H2O → GMP + H+ + PPi in the cytosol. GTP diphosphohydrolase (diphosphate-forming) (EC 3.6.1.9, 3.6.1.8), no gene assigned. PMID 11278832, 4310599.
- GDP + H+ + PEP → GTP + pyruvate in the cytosol. GTP:pyruvate 2-O-phosphotransferase (EC 2.7.1.40), encoded by PKM or PKLR. PMID 1009117, 7154942.
- H2O + ITP → H+ + IDP + Pi in the extracellular. ITP phosphohydrolase (EC 3.6.1.5), encoded by ENTPD1 or ENTPD3 or ENTPD8. PMID 15652174, 16752921, 17095758.
- ADP + ITP ⇌ ATP + IDP in the cytosol. ATP:IDP phosphotransferase (EC 2.7.4.6), encoded by NME3 or NME4 or NME6 or NME1 or NME2. PMID 11768308.
- glutamine + H2O + PRPP → 5-phosphoribosylamine + glutamate + PPi in the cytosol. phosphoribosyl pyrophosphate amidotransferase (glutamine) (EC 2.4.2.14), encoded by PPAT. PMID 447621, 8380692.
- 5-phosphoribosylamine + ATP + glycine → ADP + GAR + H+ + Pi in the cytosol. 5-Phospho-D-ribosylamine:glycine ligase (ADP-forming) (EC 6.3.4.13), encoded by GART. PMID 8299947.
- ADP + dATP → ATP + dADP in the mitochondria. ATP:dADP phosphotransferase (EC 2.7.4.6), encoded by NME3 or NME4 or NME7 or NME6 or NME1 or NME2. PMID 11768308.
- glucose + ITP → glucose-6-phosphate + H+ + IDP in the cytosol. ITP:D-glucose 6-phosphotransferase (EC 2.7.1.1), encoded by HKDC1 or HK1 or HK2 or HK3. PMID 16906315, 7061426, 7150652, 8717435.
- fructose + ITP → fructose-6-phosphate + H+ + IDP in the cytosol. ITP:D-fructose 6-phosphotransferase (EC 2.7.1.1), encoded by HKDC1 or HK1 or HK2 or HK3. PMID 16906315, 7061426, 7150652, 8717435.
- ITP + mannose → H+ + IDP + mannose-6-phosphate in the cytosol. ITP:D-mannose 6-phosphotransferase (EC 2.7.1.1), encoded by HKDC1 or HK1 or HK2 or HK3. PMID 16906315, 7061426, 7150652, 8717435.
- glucosamine + ITP → glucosamine-6-phosphate + H+ + IDP in the cytosol. ITP:D-glucosamine 6-phosphotransferase (EC 2.7.1.1), encoded by HK1 or HK2. PMID 16906315, 7061426, 7150652, 8717435.
- ADP + dGTP → ATP + dGDP in the mitochondria. ATP:dGDP phosphotransferase (EC 2.7.4.6), encoded by NME3 or NME4 or NME7 or NME6 or NME1 or NME2. PMID 11768308, 2546816, 2832402.
- ATP + thioredoxin → dATP + H2O + oxidized thioredoxin in the cytosol. 2'-deoxyadenosine 5'-triphosphate:oxydized-thioredoxin 2'-oxidoreductase (EC 1.17.4.1), encoded by (RRM2B and TXN2 and RRM1 and RRM2) or (RRM2B and TXN and RRM1 and RRM2). PMID 6121703, 8074691.
- ADP + dATP ⇌ ATP + dADP in the cytosol. ATP:dADP phosphotransferase (EC 2.7.4.6), encoded by NME3 or NME4 or NME6 or NME1 or NME2. PMID 11768308.
- dADP + H+ + PEP → dATP + pyruvate in the cytosol. dATP:pyruvate 2-O-phosphotransferase (EC 2.7.1.40), encoded by PKM or PKLR. PMID 1009117, 7154942.
- dATP + glucose → dADP + glucose-6-phosphate + H+ in the cytosol. dATP:D-glucose 6-phosphotransferase (EC 2.7.1.1), encoded by HKDC1 or HK1 or HK2 or HK3. PMID 16906315, 7061426, 7150652, 8717435.
- ADP + dADP ⇌ ATP + dAMP in the cytosol. ATP:dAMP phosphotransferase (EC 2.7.4.11, 2.7.4.3), encoded by AK2 or AK6 or AK1 or AK7 or AK3 or AK5 or AK9 or AK4 or AK8 or ACAD9. PMID 11768308.
- dAMP + H2O → deoxyadenosine + Pi in the cytosol. 2'-deoxyadenosine 5'-monophosphate phosphohydrolase (EC 3.1.3.5), encoded by ACP3 or NT5C2 or NT5C1A or NT5E or NT5C3B or RBAK or NT5C1B or NT5M. PMID 11690631, 17405878, 6284244, 7999131.
- deoxyadenosine + H2O → deoxyinosine + NH3 in the cytosol. deoxyadenosine aminohydrolase (EC 3.5.4.4), encoded by ADA2 or ADA. PMID 12381379, 4625871, 9388.
- 2-deoxy-D-ribose-1-phosphate + adenine ⇌ deoxyadenosine + Pi in the cytosol. Deoxyadenosine:orthophosphate ribosyltransferase (EC 2.4.2.1, 2.4.2.4), encoded by PNP. PMID 2301, 37803.
- dATP + fructose → dADP + fructose-6-phosphate + H+ in the cytosol. dATP:D-fructose 6-phosphotransferase (EC 2.7.1.1), encoded by HKDC1 or HK1 or HK2 or HK3. PMID 16906315, 7061426, 7150652, 8717435.
- dATP + mannose → dADP + H+ + mannose-6-phosphate in the cytosol. dATP:D-mannose 6-phosphotransferase (EC 2.7.1.1), encoded by HKDC1 or HK1 or HK2 or HK3. PMID 16906315, 7061426, 7150652, 8717435.
- dATP + glucosamine → dADP + glucosamine-6-phosphate + H+ in the cytosol. dATP:D-glucosamine 6-phosphotransferase (EC 2.7.1.1), encoded by HKDC1 or HK1 or HK2. PMID 16906315, 7061426, 7150652, 8717435.
- ADP + thioredoxin → dADP + H2O + oxidized thioredoxin in the cytosol. 2'-deoxyadenosine 5'-diphosphate:oxidized-thioredoxin 2'-oxidoreductase (EC 1.17.4.1), encoded by (RRM2B and TXN2 and RRM1 and RRM2) or (RRM2B and TXN and RRM1 and RRM2). PMID 6121703, 8074691.
- GTP + thioredoxin → dGTP + H2O + oxidized thioredoxin in the cytosol. 2'-deoxyguanosine 5'-triphosphate:oxydized-thioredoxin 2'-oxidoreductase (EC 1.17.4.1), encoded by (RRM2B and TXN2 and RRM1 and RRM2) or (RRM2B and TXN and RRM1 and RRM2). PMID 6121703, 8074691.
- GDP + thioredoxin → dGDP + H2O + oxidized thioredoxin in the cytosol. 2'-deoxyguanosine 5'-diphosphate:oxidized-thioredoxin 2'-oxidoreductase (EC 1.17.4.1), encoded by (RRM2B and TXN2 and RRM1 and RRM2) or (RRM2B and TXN and RRM1 and RRM2). PMID 6121703, 8074691.
- CTP + thioredoxin → dCTP + H2O + oxidized thioredoxin in the cytosol. 2'-deoxyuridine 5'-triphosphate:oxydized-thioredoxin 2'-oxidoreductase (EC 1.17.4.1), encoded by (RRM2B and TXN2 and RRM1 and RRM2) or (RRM2B and TXN and RRM1 and RRM2). PMID 6121703, 8074691.
- thioredoxin + UTP → dUTP + H2O + oxidized thioredoxin in the cytosol. 2'-deoxyuridine 5'-triphosphate:oxydized-thioredoxin 2'-oxidoreductase (EC 1.17.4.1), encoded by (RRM2B and TXN2 and RRM1 and RRM2) or (RRM2B and TXN and RRM1 and RRM2). PMID 6121703, 8074691.
- CDP + thioredoxin → dCDP + H2O + oxidized thioredoxin in the cytosol. 2'-deoxycytidine diphosphate:oxidized-thioredoxin 2'-oxidoreductase (EC 1.17.4.1), encoded by (RRM2B and TXN2 and RRM1 and RRM2) or (RRM2B and TXN and RRM1 and RRM2). PMID 6121703, 8074691.
- thioredoxin + UDP → dUDP + H2O + oxidized thioredoxin in the cytosol. 2'-deoxyuridine 5'-diphosphate:oxidized-thioredoxin 2'-oxidoreductase (EC 1.17.4.1), encoded by (RRM2B and TXN2 and RRM1 and RRM2) or (RRM2B and TXN and RRM1 and RRM2). PMID 6121703, 8074691.
- 5-phosphoribosyl-4-carboxy-5-aminoimidazole + H+ ⇌ AIR + CO2 in the cytosol. 1-(5-phospho-D-ribosyl)-5-amino-4-imidazolecarboxylate carboxy-lyase (EC 4.1.1.21), encoded by PAICS. PMID 4772278.
- ATP + glutamine + H2O + N-formyl-GAR → 5-phosphoribosylformylglycinamidine + ADP + glutamate + H+ + Pi in the cytosol. 5'-Phosphoribosylformylglycinamide:L-glutamine amido-ligase (ADP-forming) (EC 6.3.5.3), encoded by PFAS. PMID 6722784.
- 5-phosphoribosylformylglycinamidine + ATP → ADP + AIR + 2 H+ + Pi in the cytosol. 2-(Formamido)-N1-(5-phosphoribosyl)acetamidine cyclo-ligase (ADP-forming) (EC 6.3.3.1), encoded by GART. PMID 4084560.
- 5-phosphoribosyl-4-carboxy-5-aminoimidazole + aspartate + ATP → ADP + H+ + Pi + SAICAR in the cytosol. 1-(5-Phosphoribosyl)-5-amino-4-carboxyimidazole:L-aspartate ligase (ADP-forming) (EC 6.3.2.6), encoded by PAICS. PMID 17224163.
- AICAR + fumarate ⇌ SAICAR in the cytosol. 1-(5'-Phosphoribosyl)-5-amino-4-(N-succinocarboxamide)-imidazole AMP-lyase (EC 4.3.2.2), encoded by ADSL. PMID 1872474.
- 10-formyl-THF + AICAR ⇌ FAICAR + THF in the cytosol. phosphoribosylaminoimidazolecarboxamide formyltransferase (10-formyl-THF) (EC 2.1.2.3), encoded by ATIC. PMID 11381136.
- GTP + uridine → GDP + H+ + UMP in the cytosol. GTP:uridine 5'-phosphotransferase (EC 2.7.1.48), encoded by UCK1 or UCK2 or UCKL1.
- H2O2 + urate → alloxan + 2 H+ + urea in the extracellular. peroxidase (urate) (EC 1.11.1.7), encoded by EPX or PXDN or LPO. PMID 10600166. Closed in the default model.
- ADP-ribose + H2O → AMP + 2 H+ + ribose-5-phosphate in the cytosol. ADP-ribose ribophosphohydrolase (EC 3.6.1.13, 3.6.1.53), encoded by NUDT5 or ADPRM or NUDT9.
- FAD + H2O + hypoxanthine → FADH2 + xanthine in the peroxisome. Hypoxanthine:oxygen oxidoreductase (EC 1.17.3.2), encoded by XDH. Closed in the default model.
- H2O + NAD+ + xanthine → H+ + NADH + urate in the peroxisome. xanthine:NAD+ oxidoreductase (EC 1.17.1.4), encoded by XDH. PMID 11246119, 12632927. Closed in the default model.
- FAD + H2O + xanthine → FADH2 + urate in the peroxisome. Xanthine:oxygen oxidoreductase (EC 1.17.3.2), encoded by XDH. PMID 16087479, 1643670, 16756494, 18600557, 8343533. Closed in the default model.
- adenine + H2O → hypoxanthine + NH3 in the cytosol. Adenine aminohydrolase, no gene assigned.
- H+ + 5-Hydroxy-2-oxo-4-ureido-2,5-dihydro-1H-imidazole-5-carboxylate → allantoin + CO2 in the cytosol. ureidoimidazoline (2-oxo-4-hydroxy-4-carboxy-5-) decarboxylase (EC 4.1.1.97), encoded by URAD. PMID 16462750. Closed in the default model.